Galactose metabolism in Saccharomyces cerevisiae
Subsystem of Saccharomyces cerevisiae--839.6428285154577-971.6627611556756 (SandraCastilloPriego/CarveFungi), a genome-scale metabolic model of Saccharomyces cerevisiae. It holds 7 reactions and 6 genes.
The model file names no subsystems; reactions are grouped by the subsystem or pathway that their identifiers have in BiGG, VMH, KEGG or MetaCyc, so a group may be only a fragment of its pathway.

1. UTP:D-tagatose 6-phosphate 1-phosphotransferase (2.7.1.11) (UF01281_C)
   D-tagatofuranose 6-bisphosphate + UTP(4-) -> D-tagatofuranose 1,6-bisphosphate + H+ + UDP(3-)  (cytosol)
   Genes: NP_011756.1 or NP_013932.1

2. ITP:D-tagatose 6-phosphate 1-phosphotransferase (2.7.1.11) (UF01283_C)
   ITP(4-) + D-tagatofuranose 6-bisphosphate -> H+ + IDP(3-) + D-tagatofuranose 1,6-bisphosphate  (cytosol)
   Genes: NP_011756.1 or NP_013932.1

3. CTP:D-tagatose 6-phosphate 1-phosphotransferase (2.7.1.11) (UF01286_C)
   CTP(4-) + D-tagatofuranose 6-bisphosphate -> CDP(3-) + H+ + D-tagatofuranose 1,6-bisphosphate  (cytosol)
   Genes: NP_011756.1 or NP_013932.1

4. phosphofructokinase (2.7.1.11|2.7.1.56|2.7.1.144) (UF01288_C)
   ATP(4-) + D-tagatofuranose 6-bisphosphate -> ADP(3-) + H+ + D-tagatofuranose 1,6-bisphosphate  (cytosol)
   Genes: NP_011756.1 or NP_013932.1

5. ATP:D-galactose 1-phosphotransferase (2.7.1.6) (UF01373_C)
   D-galactopyranose + ATP(4-) -> alpha-D-galactose 1-phosphate(2-) + ADP(3-) + H+  (cytosol)
   Genes: NP_009576.1 or NP_010292.1

6. UDP-glucose:D-galactose-1-phosphate uridylyltransferase (2.7.7.12) (UF01468_C)
   alpha-D-galactose 1-phosphate(2-) + UDP-D-glucose(2-) <-> UDP-alpha-D-galactose(2-) + alpha-D-glucose 1-phosphate(2-)  (cytosol)
   Genes: NP_009574.1

7. UDP-glucose 4-epimerase UDP-D-glucose 4-epimerase (5.1.3.2) (UF02159_C), EC 5.1.3.3
   UDP-alpha-D-galactose(2-) <-> UDP-D-glucose(2-)  (cytosol)
   Genes: NP_009575.1